Folate biosynthesis in Enterobacteriaceae bacterium (strain FGI 57)
Subsystem of Path2Models BMID000000142321, a genome-scale metabolic model of Enterobacteriaceae bacterium (strain FGI 57). It holds 27 reactions and 18 genes.
The model assigns no subsystems; reactions are grouped by the KEGG pathway of their KEGG reaction, so a group may be only a fragment of its pathway. Arrows are two-way because the pipeline did not curate directions.

1. dihydrofolate:NAD+ oxidoreductase, EC 1.5.1.3
   H(+) + NADH(2-) + folate ⇌ dihydrofolate(2-) + NAD(+)  (intracellular)
   Genes: D782_3820

2. 5,6,7,8-tetrahydrofolate:NAD+ oxidoreductase, EC 1.5.1.3
   H(+) + NADH(2-) + dihydrofolate(2-) ⇌ (6S)-5,6,7,8-tetrahydrofolate + NAD(+)  (intracellular)
   Genes: D782_2069 or D782_3820

3. 5,6,7,8-tetrahydrofolate:NAD+ oxidoreductase, EC 1.5.1.3
   2 H(+) + 2 NADH(2-) + folate ⇌ (6S)-5,6,7,8-tetrahydrofolate + 2 NAD(+)  (intracellular)
   Genes: D782_3820

4. 5,6,7,8-tetrahydrofolate:NADP+ oxidoreductase, EC 1.5.1.3
   H(+) + dihydrofolate(2-) + NADPH ⇌ NADP(+) + (6S)-5,6,7,8-tetrahydrofolate  (intracellular)
   Genes: D782_2069 or D782_3820

5. dihydrofolate:NADP+ oxidoreductase, EC 1.5.1.3
   H(+) + NADPH + folate ⇌ dihydrofolate(2-) + NADP(+)  (intracellular)
   Genes: D782_3820

6. 7,8-dihydropteroate:L-glutamate ligase (ADP-forming), EC 6.3.2.12, 6.3.2.17
   H(+) + dihydrofolate(2-) + ADP + phosphate ⇌ ATP + L-glutamate + 7,8-dihydropteroate  (intracellular)
   Genes: D782_1348

7. 2-amino-4-hydroxy-6-hydroxymethyl-7,8-dihydropteridine-diphosphate:4-aminobenzoate 2-amino-4-hydroxydihydropteridine-6-methenyltransferase, EC 2.5.1.15
   2-Amino-4-hydroxy-6-hydroxymethyl-7,8-dihydropteridine diphosphate + 4-aminobenzoate ⇌ diphosphate(3-) + 7,8-dihydropteroate  (intracellular)
   Genes: D782_0518

8. 2-amino-4-hydroxy-6-hydroxymethyl-7,8-dihydropteridine:4-aminobenzoate 2-amino-4-hydroxydihydropteridine-6-methenyltransferase, EC 2.5.1.15
   H2O + 7,8-dihydropteroate ⇌ 4-aminobenzoate + 2-amino-6-(hydroxymethyl)-7,8-dihydropteridin-4-ol  (intracellular)
   Genes: D782_0518

9. ATP:2-amino-4-hydroxy-6-hydroxymethyl-7,8-dihydropteridine 6'-pyrophosphotransferase, EC 2.7.6.3
   H(+) + 2-Amino-4-hydroxy-6-hydroxymethyl-7,8-dihydropteridine diphosphate + AMP ⇌ ATP + 2-amino-6-(hydroxymethyl)-7,8-dihydropteridin-4-ol  (intracellular)
   Genes: D782_3729

10. 2-amino-4-hydroxy-6-(D-erythro-1,2,3-trihydroxypropyl)-7,8-dihydropteridine glycolaldehyde-lyase, EC 4.1.2.25
   7,8-dihydroneopterin ⇌ glycolaldehyde + 2-amino-6-(hydroxymethyl)-7,8-dihydropteridin-4-ol  (intracellular)
   Genes: D782_0631

11. 4-amino-4-deoxychorismate pyruvate-lyase, EC 4.1.3.38
   H(+) + pyruvate + 4-aminobenzoate ⇌ 4-amino-4-deoxychorismate(1-)  (intracellular)
   Genes: D782_2648

12. chorismate:L-glutamine aminotransferase, EC 2.6.1.85
   chorismate(2-) + L-glutamine zwitterion ⇌ 4-amino-4-deoxychorismate(1-) + L-glutamate  (intracellular)
   Genes: D782_1832

13. Tetrahydrofolyl-[Glu](n):L-glutamate gamma-ligase (ADP-forming), EC 6.3.2.17
   Tetrahydrofolyl-[Glu](n) + ATP + L-glutamate ⇌ Tetrahydrofolyl-[Glu](n) + ADP + phosphate  (intracellular)
   Genes: D782_1348

14. Tetrahydrofolate:L-glutamate gamma-ligase (ADP-forming), EC 6.3.2.17
   ATP + (6S)-5,6,7,8-tetrahydrofolate + L-glutamate ⇌ a tetrahydrofolate-glutamate + ADP + phosphate  (intracellular)
   Genes: D782_1348

15. GTP 8,9-lyase (cyclic pyranopterin monophosphate-forming), EC 4.1.99.18
   H2O + GTP ⇌ diphosphate(3-) + cyclic pyranopterin monophosphate hydrate  (intracellular)
   Genes: D782_3063 or D782_3065

16. R09395
   cyclic pyranopterin monophosphate hydrate + 2 a sulfur acceptor ⇌ Molybdopterin  (intracellular)
   Genes: D782_3061 or D782_3062

17. 5,6,7,8-tetrahydrofolate:NADP+ oxidoreductase, EC 1.5.1.3
   2 H(+) + 2 NADPH + folate ⇌ 2 NADP(+) + (6S)-5,6,7,8-tetrahydrofolate  (intracellular)
   Genes: D782_3820

18. 7-aminomethyl-7-carbaguanine:NADP+ oxidoreductase, EC 1.7.1.13
   3 H(+) + 7-cyano-7-deazaguanine + 2 NADPH ⇌ 7-ammoniomethyl-7-deazaguanine + 2 NADP(+)  (intracellular)
   Genes: D782_0920

19. GTP 8,9-hydrolase, EC 3.5.4.16
   H(+) + H2O + GTP ⇌ Formamidopyrimidine nucleoside triphosphate  (intracellular)
   Genes: D782_1468

20. formamidopyrimidine nucleoside triphosphate amidohydrolase, EC 3.5.4.16
   H2O + Formamidopyrimidine nucleoside triphosphate ⇌ 2 H(+) + formate + triaminopyrimidine triphosphate  (intracellular)
   Genes: D782_1468

21. 2,5-Diaminopyrimidine nucleoside triphosphate mutase, EC 3.5.4.16
   H(+) + triaminopyrimidine triphosphate ⇌ 2,5-Diamino-6-(5'-triphosphoryl-3',4'-trihydroxy-2'-oxopentyl)- amino-4-oxopyrimidine  (intracellular)
   Genes: D782_1468

22. 2-Amino-4-hydroxy-6-(erythro-1,2,3-trihydroxypropyl) dihydropteridine triphosphate hydrolase, EC 3.5.4.16
   H(+) + H2O + 7,8-dihydroneopterin 3'-triphosphate(4-) ⇌ 2,5-Diamino-6-(5'-triphosphoryl-3',4'-trihydroxy-2'-oxopentyl)- amino-4-oxopyrimidine  (intracellular)
   Genes: D782_1468

23. 7-carboxy-7-carbaguanine:ammonia ligase (ADP-forming), EC 6.3.4.20
   H(+) + H2O + 7-cyano-7-deazaguanine + ADP + phosphate ⇌ NH4(+) + ATP + 7-carboxy-7-deazaguanine  (intracellular)
   Genes: D782_3394

24. 6-carboxy-5,6,7,8-tetrahydropterin ammonia-lyase, EC 4.3.99.3
   H(+) + 6-carboxy-5,6,7,8-tetrahydropterin ⇌ NH4(+) + 7-carboxy-7-deazaguanine  (intracellular)
   Genes: D782_0936

25. 2-Amino-4-hydroxy-6-(erythro-1,2,3-trihydroxypropyl) dihydropteridine triphosphate phosphohydrolase (alkaline optimum), EC 3.1.3.1
   3 H2O + 7,8-dihydroneopterin 3'-triphosphate(4-) ⇌ 2 H(+) + 3 phosphate + 7,8-dihydroneopterin  (intracellular)
   Genes: D782_3476

26. 2-amino-4-hydroxy-6-(erythro-1,2,3-trihydroxypropyl) dihydropteridine triphosphate lyase, EC 4.2.3.12
   H(+) + triphosphate(4-) + 6-pyruvoyl-5,6,7,8-tetrahydropterin ⇌ H(+) + 7,8-dihydroneopterin 3'-triphosphate(4-)  (intracellular)
   Genes: D782_0937

27. 7,8-dihydroneopterin 3'-triphosphate acetaldehyde-lyase (6-carboxy-5,6,7,8-tetrahydropterin and triphosphate-forming), EC 4.1.2.50
   H(+) + H2O + 7,8-dihydroneopterin 3'-triphosphate(4-) ⇌ 2 H(+) + 6-carboxy-5,6,7,8-tetrahydropterin + triphosphate(4-) + acetaldehyde  (intracellular)
   Genes: D782_0937